IAI1 (AuReMe/MeneVal): phosphopantothenate biosynthesis I
Organism: an organism or community that the file does not name
4 reactions and 5 genes.

1. 3-methyl-2-oxobutanoate hydroxymethyltransferase (3-CH3-2-OXOBUTANOATE-OH-CH3-XFER-RXN)
   a 5,10-methylenetetrahydrofolate + H2O + 3-methyl-2-oxobutanoate <=> 2-dehydropantoate + a tetrahydrofolate  (cytosol)
   Genes: ECIAI1_0132

2. 2-dehydropantoate reductase, NADPH-specific (2-DEHYDROPANTOATE-REDUCT-RXN)
   H+ + 2-dehydropantoate + NADPH => (R)-pantoate + NADP+  (cytosol)
   Genes: ECIAI1_0425

3. pantothenate synthetase (PANTOATE-BETA-ALANINE-LIG-RXN)
   β-alanine + ATP + (R)-pantoate => H+ + (R)-pantothenate + diphosphate + AMP  (cytosol)
   Genes: ECIAI1_0131

4. pantothenate kinase (PANTOTHENATE-KIN-RXN)
   (R)-pantothenate + ATP => H+ + (R)-4'-phosphopantothenate + ADP  (cytosol)
   Genes: (ECIAI1_3053) or (ECIAI1_4191)